AGORA2 Escherichia coli p0305293 5: Tyrosine metabolism
Organism: Escherichia coli p0305293 5
16 reactions and 16 genes.

1. 3-Hydroxyphenylacetate,NADH:oxygen oxidoreductase (3-hydroxylating), EC 1.14.13.3
   3-Hydroxyphenylacetate + H+ + NADH + O2 -> (3,4-dihydroxyphenyl)acetate + H2O + NAD+  (cytosol)
   Genes: ECP03052935_RS25965
   MetaNetX MNXR15304

2. 3,4-dihydroxyphenylacetate 2,3-dioxygenase, EC 1.13.11.15
   (3,4-dihydroxyphenyl)acetate + O2 -> 5-Carboxymethyl-2-hydroxymuconate semialdehyde + H+  (cytosol)
   Genes: ECP03052935_RS25995
   MetaNetX MNXR56777

3. 4 carboxy 2 hydroxymuconate 6 semialdehyde dehydrogenase, EC 1.1.1.312
   5-Carboxymethyl-2-hydroxymuconate semialdehyde + H2O + NAD+ -> 5-Carboxymethyl-2-hydroxymuconate + 2 H+ + NADH  (cytosol)
   Genes: ECP03052935_RS26000
   MetaNetX MNXR56603

4. 5 carboxymethyl 2 hydroxymuconate delta isomerase, EC 5.3.3.10
   5-Carboxymethyl-2-hydroxymuconate <-> 5-Carboxy-2-oxohept-3-enedioate  (cytosol)
   Genes: ECP03052935_RS25990
   MetaNetX MNXR81415

5. 5 carboxy 2 oxohept 3 enedioate decarboxylation, EC 4.1.1.68
   5-Carboxy-2-oxohept-3-enedioate + H+ -> 2-Hydroxyhepta-2-4-dienedioate + CO2  (cytosol)
   Genes: ECP03052935_RS26005
   MetaNetX MNXR85217

6. 2-hydroxyhepta-2,4-diene-1,7-dioate isomerase, EC 4.1.1.68
   2-Hydroxyhepta-2-4-dienedioate <-> 2-Oxohept-3-ene-1,7-dioate  (cytosol)
   Genes: ECP03052935_RS26005
   MetaNetX MNXR85184

7. 2-oxo-hept-3-ene-1,7-dioate hydratase, EC 4.2.1.-
   2-Oxohept-3-ene-1,7-dioate + H2O -> 2,4-Dihydroxyhept-2-enedioate  (cytosol)
   Genes: ECP03052935_RS25985
   MetaNetX MNXR83522

8. 2,4-dihydroxyhept-2-ene-1,7-dioic acid aldolase, EC 4.1.2.52
   2,4-Dihydroxyhept-2-enedioate -> Pyruvate + Succinic semialdehyde  (cytosol)
   Genes: ECP03052935_RS25980
   MetaNetX MNXR59271

9. 4-hydroxyphenylacetate,nadh[c]:oxygen oxidoreductase (3-hydroxylating), EC 1.14.13.3
   4-hydroxyphenylacetate + H+ + NADH + O2 -> (3,4-dihydroxyphenyl)acetate + H2O + NAD+  (cytosol)
   Genes: ECP03052935_RS25965
   MetaNetX MNXR72011

10. Arogenate dehydrogenase (NAD+), EC 1.3.1.43
   L-Arogenate + NAD+ <-> CO2 + NADH + L-tyrosine  (cytosol)
   Genes: 1116093.3.3201_10_23.peg
   MetaNetX MNXR7251

11. 2-iminoacetate synthase
   S-Adenosyl-L-methionine + NADPH + L-tyrosine <-> 5-Deoxyadenosine + H+ + Iminoglycine + L-methionine + NADP+ + p-Cresol  (cytosol)
   Genes: 1116093.3.4645.peg

12. Tyrosine Transaminase, EC 2.6.1.1, 2.6.1.5, 2.6.1.57, 2.6.1.9
   2-Oxoglutarate + L-tyrosine <-> 3-(4-hydroxyphenyl)pyruvate + L-glutamate  (cytosol)
   Genes: 1116093.3.1392_21.peg or 1116093.3.2656_20.peg or 1116093.3.311_16.peg or 1116093.3.4880_21.peg
   KEGG R00734; MetaNetX MNXR105000

13. 4-Hydroxyphenylpyruvate:Oxygen Oxidoreductase, EC 1.13.11.27
   3-(4-hydroxyphenyl)pyruvate + O2 -> CO2 + homogentisate  (cytosol)
   Genes: ECP03052935_RS25100
   Rhea 16192; KEGG R02521; MetaNetX MNXR94843

14. prephenate dehydrogenase, EC 1.3.1.12
   NAD+ + Prephenate -> 3-(4-hydroxyphenyl)pyruvate + CO2 + NADH  (cytosol)
   Genes: 1116093.3.3201_10_23.peg
   MetaNetX MNXR4402

15. PrephenateNADP+ oxidoreductase(decarboxylating), EC 1.3.1.13
   NADP+ + Prephenate -> 3-(4-hydroxyphenyl)pyruvate + CO2 + NADPH  (cytosol)
   Genes: ECP03052935_RS16580
   MetaNetX MNXR4403

16. Tyramine:Oxygen Oxidoreductase (Deaminating) (Flavin-Containing) (Cytosol), EC 1.4.3.21, 1.4.3.4, 1.4.9.2, 1.4.99.4
   H2O + O2 + Tyramine -> (4-hydroxyphenyl)acetaldehyde + Hydrogen peroxide + Ammonium  (cytosol)
   Genes: ECP03052935_RS10070
   KEGG R02382; MetaNetX MNXR104996